One subsystem of results_no_weight_file (opencobra/cobratoolbox), a genome-scale metabolic model of Escherichia coli str. K-12 substr. MG1655: 105 reactions.
The model file names no subsystems; reactions are grouped by the subsystem or pathway that their identifiers have in BiGG, VMH, KEGG or MetaCyc, so a group may be only a fragment of its pathway.

1. (2S,3R)-3-Hydroxybutane-1,2,3-tricarboxylate pyruvate-lyase
   Methylisocitrate <-> pyr + succ  (cytosol)

2. Malonyl-CoA:pyruvate carboxyltransferase
   Malonyl CoA C24H33N7O19P3S + pyr <-> Acetyl-CoA + oaa  (cytosol)

3. Acetoacetyl-CoA:acetate CoA-transferase
   Acetoacetyl-CoA + ac <-> acac + Acetyl-CoA  (cytosol)

4. (S)-2-Methyl-3-oxopropanoyl-CoA:pyruvate carboxyltransferase
   (S)-Methylmalonyl-CoA + pyr <-> oaa + Propanoyl-CoA  (cytosol)

5. 2-Methylcitrate oxaloacetate-lyase
   2-Methylcitrate + CoA <-> H2O + oaa + Propanoyl-CoA  (cytosol)

6. Propanoate:CoA ligase (ADP-forming)
   ATP C10H12N5O13P3 + CoA + ppa <-> ADP C10H12N5O10P2 + Phosphate + Propanoyl-CoA  (cytosol)

7. acetyl-CoA:phosphate acetyltransferase
   Phosphate + Propanoyl-CoA <-> CoA + ppap  (cytosol)

8. rxn12823
   2-Oxobutanoate + O2 + Phosphate <-> CO2 + H2O + ppap  (cytosol)

9. ATP:acetate phosphotransferase
   ATP C10H12N5O13P3 + ppa <-> ADP C10H12N5O10P2 + ppap  (cytosol)

10. (S)-2-Methyl-3-oxopropanoyl-CoA carboxy-lyase
   (S)-Methylmalonyl-CoA <-> CO2 + Propanoyl-CoA  (cytosol)

11. Propinol adenylate:CoA ligase (AMP-forming)
   CoA + Propinol adenylate <-> AMP C10H12N5O7P + Propanoyl-CoA  (cytosol)

12. 2-oxobutanoate:ferredoxin 2-oxidoreductase (CoA-propanoylating)
   2-Oxobutanoate + CoA + 2 Oxidizedferredoxin <-> CO2 + 2 H+ + Propanoyl-CoA + 2 Reducedferredoxin  (cytosol)

13. Acetyl-CoA:propanoate CoA-transferase
   ppa + Lactoyl-CoA <-> lac-L + Propanoyl-CoA  (cytosol)

14. Propanoyl-CoA:(acceptor) 2,3-oxidoreductase
   Propanoyl-CoA + Electron-transferring flavoprotein <-> Acrylyl-CoA + Reduced electron-transferring flavoprotein  (cytosol)

15. Lactoyl-CoA hydro-lyase
   Lactoyl-CoA <-> H2O + Acrylyl-CoA  (cytosol)

16. Acetyl-CoA:formate C-acetyltransferase
   2-Oxobutanoate + CoA <-> for + Propanoyl-CoA  (cytosol)

17. 3-Oxopropanoate:NADP+ oxidoreductase (decarboxylating,
   CoA + NADP+ + msa <-> H+ + Malonyl CoA C24H33N7O19P3S + NADPH  (cytosol)

18. 3-oxopropionyl-CoA:NAD+ oxidoreductase
   H+ + Malonyl CoA C24H33N7O19P3S + NADPH <-> H2O + NADP+ + 3-Oxopropionyl-CoA  (cytosol)

19. rxn03368
   NADP+ + 3-Hydroxypropanoyl-CoA <-> H+ + NADPH + 3-Oxopropionyl-CoA  (cytosol)

20. beta-alanine CoA-transferase
   beta-Alanine <-> beta-Alanyl-CoA  (cytosol)

21. 1-Aminocyclopropane-1-carboxylate endolyase (deaminating)
   H2O + 1-Aminocyclopropane-1-carboxylate <-> 2-Oxobutanoate + NH3  (cytosol)

22. 2-Hydroxybutyrate:NAD+ oxidoreductase
   NAD+ + 2hb <-> 2-Oxobutanoate + H+ + NADH  (cytosol)

23. Glycerone-phosphate phospho-lyase
   dhap <-> Methylglyoxal + Phosphate  (cytosol)

24. aldose reductase (methylglyoxal)
   H+ + Methylglyoxal + NADPH <-> Acetol cytosol + NADP+  (cytosol)

25. Lactaldehyde:NAD+ 1-oxidoreductase
   NAD+ + Lactaldehyde <-> H+ + Methylglyoxal + NADH  (cytosol)

26. Propanoate:CoA ligase (AMP-forming)
   ATP C10H12N5O13P3 + ppa <-> Diphosphate + Propinol adenylate  (cytosol)

27. Propan-2-ol:NADP+ oxidoreductase
   H+ + NADPH + Acetone <-> NADP+ + 2-Propanol  (cytosol)

28. Propane-1,2-diol:NAD+ oxidoreductase
   NAD+ + 1,2-Propanediol <-> H+ + NADH + L-Lactaldehyde  (cytosol)

29. Propane-1,2-diol hydro-lyase
   1,2-Propanediol <-> H2O + ppal  (cytosol)

30. Propane-1,3-diol:NAD+ 1-oxidoreductase
   NAD+ + Optal <-> H+ + NADH + ppal  (cytosol)

31. (S)-Methylmalonyl-CoA hydrolase
   H2O + (S)-Methylmalonyl-CoA <-> CoA + Methylmalonate  (cytosol)

32. rxn02731
   Methylmalonate <-> (2S)-2-methyl-3-oxopropanoate  (cytosol)

33. 3-Oxopropanoate:NAD+ oxidoreductase (decarboxylating,
   CoA + NAD+ + (2S)-2-methyl-3-oxopropanoate <-> H+ + (R)-Methylmalonyl-CoA + NADH  (cytosol)

34. 2-Hydroxybutane-1,2,3-tricarboxylate hydro-lyase
   2-Methylcitrate <-> Cis-2-Methylaconitate + H2O  (cytosol)

35. (2S,3R)-3-Hydroxybutane-1,2,3-tricarboxylate hydro-lyase
   Methylisocitrate <-> Cis-2-Methylaconitate + H2O  (cytosol)

36. (2S,3R)-3-Hydroxybutane-1,2,3-tricarboxylate pyruvate-lyase
   Methylisocitrate <-> pyr + succ  (extracellular space)

37. Malonyl-CoA:pyruvate carboxyltransferase
   pyr + Malonyl CoA C24H33N7O19P3S <-> Acetyl-CoA + oaa  (extracellular space)

38. Acetoacetyl-CoA:acetate CoA-transferase
   ac + Acetoacetyl-CoA <-> acac + Acetyl-CoA  (extracellular space)

39. (S)-2-Methyl-3-oxopropanoyl-CoA:pyruvate carboxyltransferase
   pyr + (S)-Methylmalonyl-CoA <-> oaa + Propanoyl-CoA  (extracellular space)

40. 2-Methylcitrate oxaloacetate-lyase
   CoA + 2-Methylcitrate <-> H2O + oaa + Propanoyl-CoA  (extracellular space)

41. Propanoate:CoA ligase (ADP-forming)
   ppa + ATP C10H12N5O13P3 + CoA <-> Phosphate + ADP C10H12N5O10P2 + Propanoyl-CoA  (extracellular space)

42. acetyl-CoA:phosphate acetyltransferase
   Phosphate + Propanoyl-CoA <-> CoA + ppap  (extracellular space)

43. rxn12823
   O2 + Phosphate + 2-Oxobutanoate <-> CO2 + H2O + ppap  (extracellular space)

44. ATP:acetate phosphotransferase
   ppa + ATP C10H12N5O13P3 <-> ADP C10H12N5O10P2 + ppap  (extracellular space)

45. (S)-2-Methyl-3-oxopropanoyl-CoA carboxy-lyase
   (S)-Methylmalonyl-CoA <-> CO2 + Propanoyl-CoA  (extracellular space)

46. Propinol adenylate:CoA ligase (AMP-forming)
   CoA + Propinol adenylate <-> AMP C10H12N5O7P + Propanoyl-CoA  (extracellular space)

47. 2-oxobutanoate:ferredoxin 2-oxidoreductase (CoA-propanoylating)
   2 Oxidizedferredoxin + CoA + 2-Oxobutanoate <-> CO2 + 2 H+ + 2 Reducedferredoxin + Propanoyl-CoA  (extracellular space)

48. Acetyl-CoA:propanoate CoA-transferase
   ppa + Lactoyl-CoA <-> lac-L + Propanoyl-CoA  (extracellular space)

49. Propanoyl-CoA:(acceptor) 2,3-oxidoreductase
   Propanoyl-CoA + Electron-transferring flavoprotein <-> Acrylyl-CoA + Reduced electron-transferring flavoprotein  (extracellular space)

50. Lactoyl-CoA hydro-lyase
   Lactoyl-CoA <-> H2O + Acrylyl-CoA  (extracellular space)

51. Acetyl-CoA:formate C-acetyltransferase
   CoA + 2-Oxobutanoate <-> for + Propanoyl-CoA  (extracellular space)

52. 3-Oxopropanoate:NADP+ oxidoreductase (decarboxylating,
   CoA + NADP+ + msa <-> H+ + NADPH + Malonyl CoA C24H33N7O19P3S  (extracellular space)

53. 3-oxopropionyl-CoA:NAD+ oxidoreductase
   H+ + NADPH + Malonyl CoA C24H33N7O19P3S <-> H2O + NADP+ + 3-Oxopropionyl-CoA  (extracellular space)

54. rxn03368
   NADP+ + 3-Hydroxypropanoyl-CoA <-> H+ + NADPH + 3-Oxopropionyl-CoA  (extracellular space)

55. beta-alanine CoA-transferase
   beta-Alanine <-> beta-Alanyl-CoA  (extracellular space)

56. 1-Aminocyclopropane-1-carboxylate endolyase (deaminating)
   H2O + 1-Aminocyclopropane-1-carboxylate <-> NH3 + 2-Oxobutanoate  (extracellular space)

57. 2-Hydroxybutyrate:NAD+ oxidoreductase
   NAD+ + 2hb <-> H+ + NADH + 2-Oxobutanoate  (extracellular space)

58. Glycerone-phosphate phospho-lyase
   dhap <-> Phosphate + Methylglyoxal  (extracellular space)

59. aldose reductase (methylglyoxal)
   H+ + NADPH + Methylglyoxal <-> NADP+ + Acetol cytosol  (extracellular space)

60. Lactaldehyde:NAD+ 1-oxidoreductase
   NAD+ + Lactaldehyde <-> H+ + NADH + Methylglyoxal  (extracellular space)

61. Propanoate:CoA ligase (AMP-forming)
   ppa + ATP C10H12N5O13P3 <-> Diphosphate + Propinol adenylate  (extracellular space)

62. Propan-2-ol:NADP+ oxidoreductase
   H+ + NADPH + Acetone <-> NADP+ + 2-Propanol  (extracellular space)

63. Propane-1,2-diol:NAD+ oxidoreductase
   NAD+ + 1,2-Propanediol <-> H+ + NADH + L-Lactaldehyde  (extracellular space)

64. Propane-1,2-diol hydro-lyase
   1,2-Propanediol <-> H2O + ppal  (extracellular space)

65. Propane-1,3-diol:NAD+ 1-oxidoreductase
   NAD+ + Optal <-> H+ + ppal + NADH  (extracellular space)

66. (S)-Methylmalonyl-CoA hydrolase
   H2O + (S)-Methylmalonyl-CoA <-> CoA + Methylmalonate  (extracellular space)

67. rxn02731
   Methylmalonate <-> (2S)-2-methyl-3-oxopropanoate  (extracellular space)

68. 3-Oxopropanoate:NAD+ oxidoreductase (decarboxylating,
   NAD+ + CoA + (2S)-2-methyl-3-oxopropanoate <-> H+ + NADH + (R)-Methylmalonyl-CoA  (extracellular space)

69. 2-Hydroxybutane-1,2,3-tricarboxylate hydro-lyase
   2-Methylcitrate <-> H2O + Cis-2-Methylaconitate  (extracellular space)

70. (2S,3R)-3-Hydroxybutane-1,2,3-tricarboxylate hydro-lyase
   Methylisocitrate <-> H2O + Cis-2-Methylaconitate  (extracellular space)

71. (2S,3R)-3-Hydroxybutane-1,2,3-tricarboxylate pyruvate-lyase
   Methylisocitrate <-> pyr + succ  (periplasm)

72. Malonyl-CoA:pyruvate carboxyltransferase
   pyr + Malonyl CoA C24H33N7O19P3S <-> Acetyl-CoA + oaa  (periplasm)

73. Acetoacetyl-CoA:acetate CoA-transferase
   ac + Acetoacetyl-CoA <-> acac + Acetyl-CoA  (periplasm)

74. (S)-2-Methyl-3-oxopropanoyl-CoA:pyruvate carboxyltransferase
   pyr + (S)-Methylmalonyl-CoA <-> oaa + Propanoyl-CoA  (periplasm)

75. 2-Methylcitrate oxaloacetate-lyase
   CoA + 2-Methylcitrate <-> H2O + oaa + Propanoyl-CoA  (periplasm)

76. Propanoate:CoA ligase (ADP-forming)
   ppa + ATP C10H12N5O13P3 + CoA <-> Phosphate + ADP C10H12N5O10P2 + Propanoyl-CoA  (periplasm)

77. acetyl-CoA:phosphate acetyltransferase
   Phosphate + Propanoyl-CoA <-> CoA + ppap  (periplasm)

78. rxn12823
   O2 + Phosphate + 2-Oxobutanoate <-> CO2 + H2O + ppap  (periplasm)

79. ATP:acetate phosphotransferase
   ppa + ATP C10H12N5O13P3 <-> ADP C10H12N5O10P2 + ppap  (periplasm)

80. (S)-2-Methyl-3-oxopropanoyl-CoA carboxy-lyase
   (S)-Methylmalonyl-CoA <-> CO2 + Propanoyl-CoA  (periplasm)

81. Propinol adenylate:CoA ligase (AMP-forming)
   CoA + Propinol adenylate <-> AMP C10H12N5O7P + Propanoyl-CoA  (periplasm)

82. 2-oxobutanoate:ferredoxin 2-oxidoreductase (CoA-propanoylating)
   2 Oxidizedferredoxin + CoA + 2-Oxobutanoate <-> CO2 + 2 H+ + 2 Reducedferredoxin + Propanoyl-CoA  (periplasm)

83. Acetyl-CoA:propanoate CoA-transferase
   ppa + Lactoyl-CoA <-> lac-L + Propanoyl-CoA  (periplasm)

84. Propanoyl-CoA:(acceptor) 2,3-oxidoreductase
   Propanoyl-CoA + Electron-transferring flavoprotein <-> Acrylyl-CoA + Reduced electron-transferring flavoprotein  (periplasm)

85. Lactoyl-CoA hydro-lyase
   Lactoyl-CoA <-> H2O + Acrylyl-CoA  (periplasm)

86. Acetyl-CoA:formate C-acetyltransferase
   CoA + 2-Oxobutanoate <-> for + Propanoyl-CoA  (periplasm)

87. 3-Oxopropanoate:NADP+ oxidoreductase (decarboxylating,
   CoA + NADP+ + msa <-> H+ + NADPH + Malonyl CoA C24H33N7O19P3S  (periplasm)

88. 3-oxopropionyl-CoA:NAD+ oxidoreductase
   H+ + NADPH + Malonyl CoA C24H33N7O19P3S <-> H2O + NADP+ + 3-Oxopropionyl-CoA  (periplasm)

89. rxn03368
   NADP+ + 3-Hydroxypropanoyl-CoA <-> H+ + NADPH + 3-Oxopropionyl-CoA  (periplasm)

90. beta-alanine CoA-transferase
   beta-Alanine <-> beta-Alanyl-CoA  (periplasm)

91. 1-Aminocyclopropane-1-carboxylate endolyase (deaminating)
   H2O + 1-Aminocyclopropane-1-carboxylate <-> NH3 + 2-Oxobutanoate  (periplasm)

92. 2-Hydroxybutyrate:NAD+ oxidoreductase
   NAD+ + 2hb <-> H+ + NADH + 2-Oxobutanoate  (periplasm)

93. Glycerone-phosphate phospho-lyase
   dhap <-> Phosphate + Methylglyoxal  (periplasm)

94. aldose reductase (methylglyoxal)
   H+ + NADPH + Methylglyoxal <-> NADP+ + Acetol cytosol  (periplasm)

95. Lactaldehyde:NAD+ 1-oxidoreductase
   NAD+ + Lactaldehyde <-> H+ + NADH + Methylglyoxal  (periplasm)

96. Propanoate:CoA ligase (AMP-forming)
   ppa + ATP C10H12N5O13P3 <-> Diphosphate + Propinol adenylate  (periplasm)

97. Propan-2-ol:NADP+ oxidoreductase
   H+ + NADPH + Acetone <-> NADP+ + 2-Propanol  (periplasm)

98. Propane-1,2-diol:NAD+ oxidoreductase
   NAD+ + 1,2-Propanediol <-> H+ + NADH + L-Lactaldehyde  (periplasm)

99. Propane-1,2-diol hydro-lyase
   1,2-Propanediol <-> H2O + ppal  (periplasm)

100. Propane-1,3-diol:NAD+ 1-oxidoreductase
   NAD+ + Optal <-> H+ + ppal + NADH  (periplasm)

101. (S)-Methylmalonyl-CoA hydrolase
   H2O + (S)-Methylmalonyl-CoA <-> CoA + Methylmalonate  (periplasm)

102. rxn02731
   Methylmalonate <-> (2S)-2-methyl-3-oxopropanoate  (periplasm)

103. 3-Oxopropanoate:NAD+ oxidoreductase (decarboxylating,
   NAD+ + CoA + (2S)-2-methyl-3-oxopropanoate <-> H+ + NADH + (R)-Methylmalonyl-CoA  (periplasm)

104. 2-Hydroxybutane-1,2,3-tricarboxylate hydro-lyase
   2-Methylcitrate <-> H2O + Cis-2-Methylaconitate  (periplasm)

105. (2S,3R)-3-Hydroxybutane-1,2,3-tricarboxylate hydro-lyase
   Methylisocitrate <-> H2O + Cis-2-Methylaconitate  (periplasm)

Subsystem: Propanoate metabolism